Others in Salmonella enterica subsp enterica serovar Agona str 56 O 08
Subsystem of AGORA2 Salmonella enterica subsp enterica serovar Agona str 56 O 08, a genome-scale metabolic model of Salmonella enterica subsp enterica serovar Agona str 56 O 08, version 2.01. It holds 7 reactions and 10 genes.

1. Carnityl-CoA dehydratse (CRNCDH), EC 4.2.1.149
   L-Carnitinyl-CoA <-> crotonobetainyl-CoA + H2O  (cytosol)
   Genes: SA56_RS11590 or WP_000004376.1

2. 2,3-dihydroxybenzoate adenylate synthase (DHBS), EC 2.7.7.58
   2,3-Dihydroxybenzoate + ATP + H+ -> (2,3-Dihydroxybenzoyl)adenylate + Diphosphate  (cytosol)
   Genes: SA56_RS09295

3. Protein arginine iminohydrolase (PARGIH)
   L-Arginyl-Protein + H2O + H+ <-> Ammonium + Protein L-citrulline  (cytosol)
   Genes: SA56_RS08950

4. NADPH protein-disulfide oxidoreductase (PRODTHLOX)
   NADP+ + Protein dithiol <-> H+ + NADPH + Protein disulfide  (cytosol)
   Genes: SA56_RS23250

5. Tricarballylate oxidase (TCBO)
   Ubiquinone-8 + Tricarballylate -> cis-Aconitate + Ubiquinol-8  (cytosol)
   Genes: SA56_RS07755 and SA56_RS07760

6. triphosphoribosyl-dephospho-CoA synthase (TPRDPCOAS)
   ATP + Dephospho-CoA + H+ <-> Adenine + 2-(5-triphosphoribosyl)-3-dephospho-CoA  (cytosol)
   Genes: WP_000706208.1 or SA56_RS14535

7. Peptide-methionine thioredoxin-disulfide S-oxidoreductase (TRDOXOX)
   H2O + Peptide-L-methionine + Oxidized thioredoxin <-> Peptide-L-methionine (R)-S-oxide + Reduced thioredoxin  (cytosol)
   Genes: SA56_RS20140

Genes: SA56_RS11590, WP_000004376.1, SA56_RS09295, SA56_RS08950, SA56_RS23250, SA56_RS07755, SA56_RS07760, WP_000706208.1, SA56_RS14535, SA56_RS20140